Pathway: Exopolysaccharide biosynthesis - Burkholderia multivorans DDS 15A-1
KEGG pathway bmk00543
Organism: Burkholderia multivorans DDS 15A-1 (Prokaryotes > Bacteria > Betaproteobacteria > Burkholderia)
Genes are placed on KEGG's reference pathway by orthology. The organism may not use every step.
Class: Metabolism > Glycan biosynthesis and metabolism

Genes:
- pgaC (DM80_3647): poly-beta-1,6 N-acetyl-D-glucosamine synthase [K11936; EC 2.4.1.-]
- DM80_4505: hypothetical protein [K00640; EC 2.3.1.30]
- cysE (DM80_2889): serine O-acetyltransferase [K00640; EC 2.3.1.30]
